One subsystem of Path2Models BMID000000141101, a genome-scale metabolic model of Streptococcus pyogenes serotype M6 (strain ATCC BAA-946 / MGAS10394): 1 reaction and 1 gene.
The model assigns no subsystems; reactions are grouped by the KEGG pathway of their KEGG reaction, so a group may be only a fragment of its pathway. Arrows are two-way because the pipeline did not curate directions.

- sedoheptulose 7-phosphate(2-) + 1-deoxy-1-imino-D-erythrose 4-phosphate <=> 3-amino-3-deoxy-D-fructose 6-phosphate + D-ribose 5-phosphate in the intracellular. sedoheptulose-7-phosphate:D-glyceraldehyde-3-phosphate glycolaldehydetransferase (EC 2.2.1.-, 2.2.1.1), encoded by M6_Spy1423.

Subsystem: Biosynthesis of ansamycins